Path2Models BMID000000141662: Pyrimidine metabolism
Organism: Lactococcus lactis subsp. lactis (strain KF147)
64 reactions and 48 genes.
The model assigns no subsystems; reactions are grouped by the KEGG pathway of their KEGG reaction, so a group may be only a fragment of its pathway. Arrows are two-way because the pipeline did not curate directions.

1. ATP:UMP phosphotransferase (MNXR56029_i), EC 2.7.4.14, 2.7.4.22, 2.7.4.25, 2.7.4.4
   UDP + ADP <-> ATP + UMP(2-)  (intracellular)
   Genes: LLKF_2196 or LLKF_1865

2. UMP:diphosphate phospho-alpha-D-ribosyltransferase (MNXR56037_i), EC 2.4.2.9
   uracil + 5-phosphoribosyl diphosphate <-> diphosphate(3-) + UMP(2-)  (intracellular)
   Genes: LLKF_1756 or LLKF_2108

3. Orotidine-5'-phosphate:diphosphate phospho-alpha-D-ribosyl-transferase (MNXR55810_i), EC 2.4.2.10
   orotate + 5-phosphoribosyl diphosphate <-> diphosphate(3-) + orotidine 5'-phosphate(3-)  (intracellular)
   Genes: LLKF_1096

4. orotidine-5'-phosphate carboxy-lyase (UMP-forming) (MNXR3967_i), EC 4.1.1.23
   H(+) + orotidine 5'-phosphate(3-) <-> CO(2) + UMP(2-)  (intracellular)
   Genes: LLKF_0102 or LLKF_1436

5. ATP:uridine 5'-phosphotransferase (MNXR5306_i), EC 2.7.1.48
   H(+) + ADP + UMP(2-) <-> uridine + ATP  (intracellular)
   Genes: LLKF_1818

6. UTP:uridine 5'-phosphotransferase (MNXR59210_i), EC 2.7.1.48
   2 H(+) + UDP + UMP(2-) <-> UTP (3-) + uridine  (intracellular)
   Genes: LLKF_1818

7. GTP:uridine 5'-phosphotransferase (MNXR56043_i), EC 2.7.1.48
   H(+) + uridine + GTP <-> H(+) + GDP(2-) + UMP(2-)  (intracellular)
   Genes: LLKF_1818

8. GTP:cytidine 5'-phosphotransferase (MNXR55181_i), EC 2.7.1.-, 2.7.1.48
   H(+) + cytidine + GTP <-> H(+) + GDP(2-) + CMP  (intracellular)
   Genes: LLKF_1818

9. ITP:uridine 5'-phosphotransferase (MNXR56044_i), EC 2.7.1.48
   2 H(+) + UMP(2-) + IDP <-> uridine + ITP(3-)  (intracellular)
   Genes: LLKF_1818

10. ITP:cytidine 5'-phosphotransferase (MNXR59209_i), EC 2.7.1.48
   2 H(+) + CMP + IDP <-> cytidine + ITP(3-)  (intracellular)
   Genes: LLKF_1818

11. ATP:cytidine 5'-phosphotransferase (MNXR1376_i), EC 2.7.1.-, 2.7.1.48, 2.7.1.76
   H(+) + CMP + ADP <-> ATP + cytidine  (intracellular)
   Genes: LLKF_1818

12. UTP:cytidine 5'-phosphotransferase (MNXR59163_i), EC 2.7.1.48
   2 H(+) + UDP + CMP <-> UTP (3-) + cytidine  (intracellular)
   Genes: LLKF_1818

13. dATP:cytidine 5'-phosphotransferase (MNXR59265_i), EC 2.7.1.48
   H(+) + CMP + dADP <-> dATP + cytidine  (intracellular)
   Genes: LLKF_1818

14. dGTP:cytidine 5'-phosphotransferase (MNXR59318_i), EC 2.7.1.48
   2 H(+) + CMP + dGDP <-> cytidine + dGTP(3-)  (intracellular)
   Genes: LLKF_1818

15. dTTP:cytidine 5'-phosphotransferase (MNXR59319_i), EC 2.7.1.48
   2 H(+) + dTDP + CMP <-> cytidine + dTTP(3-)  (intracellular)
   Genes: LLKF_1818

16. dCTP:cytidine 5'-phosphotransferase (MNXR59359_i), EC 2.7.1.48
   2 H(+) + CMP + dCDP <-> cytidine + dCTP(3-)  (intracellular)
   Genes: LLKF_1818

17. dUTP:cytidine 5'-phosphotransferase (MNXR59360_i), EC 2.7.1.48
   2 H(+) + CMP + dUDP <-> cytidine + dUTP(3-)  (intracellular)
   Genes: LLKF_1818

18. Cytidine-5'-monophosphate phosphohydrolase (MNXR3877_i), EC 3.1.3.1, 3.1.3.2, 3.1.3.5
   H2O + CMP <-> cytidine + phosphate  (intracellular)
   Genes: LLKF_1121

19. Cytidine aminohydrolase (MNXR1374_i), EC 3.5.4.5
   H(+) + H2O + cytidine <-> NH4(+) + uridine  (intracellular)
   Genes: LLKF_1545

20. UTP:ammonia ligase (ADP-forming) (MNXR1317_i), EC 6.3.4.2
   2 H(+) + CTP(3-) + ADP + phosphate <-> UTP (3-) + NH4(+) + ATP  (intracellular)
   Genes: LLKF_0493

21. dCMP aminohydrolase (MNXR1461_i), EC 3.5.4.12, 3.5.4.14
   H(+) + H2O + dCMP(2-) <-> NH4(+) + dUMP  (intracellular)
   Genes: LLKF_1166

22. dUTP nucleotidohydrolase (MNXR1816_i), EC 3.6.1.19, 3.6.1.23
   H2O + dUTP(3-) <-> H(+) + diphosphate(3-) + dUMP  (intracellular)
   Genes: LLKF_0171 or LLKF_1513 or LLKF_1347

23. ATP:dUMP phosphotransferase (MNXR56041_i), EC 2.7.4.14, 2.7.4.22, 2.7.4.25, 2.7.4.4, 2.7.4.9, 2.7.4.-
   dUDP + ADP <-> dUMP + ATP  (intracellular)
   Genes: LLKF_0101 or LLKF_0450

24. ATP:deoxyuridine 5'-phosphotransferase (MNXR1812_i), EC 2.7.1.21, 2.7.1.76
   H(+) + dUMP + ADP <-> ATP + 2'-deoxyuridine  (intracellular)
   Genes: LLKF_0571

25. Deoxycytidine aminohydrolase (MNXR1478_i), EC 3.5.4.14, 3.5.4.5
   H(+) + H2O + 2'-deoxycytidine <-> NH4(+) + 2'-deoxyuridine  (intracellular)
   Genes: LLKF_1545

26. deoxyuridine:orthophosphate 2-deoxy-D-ribosyltransferase (MNXR1813_i), EC 2.4.2.1, 2.4.2.2, 2.4.2.23, 2.4.2.4
   2'-deoxyuridine + phosphate <-> uracil + 2-deoxy-alpha-D-ribose 1-phosphate(2-)  (intracellular)
   Genes: LLKF_0960

27. Uridine:phosphate alpha-D-ribosyltransferase (MNXR4548_i), EC 2.4.2.2, 2.4.2.3
   uridine + phosphate <-> uracil + alpha-D-ribose 1-phosphate(2-)  (intracellular)
   Genes: LLKF_0851

28. Cytidine:orthophosphate alpha-D-ribosyltransferase (MNXR4547_i), EC 2.4.2.2
   cytidine + phosphate <-> alpha-D-ribose 1-phosphate(2-) + cytosine  (intracellular)
   Genes: LLKF_1548

29. Cytidine ribohydrolase (MNXR57736_i), EC 3.2.2.1, 3.2.2.3, 3.2.2.8
   H2O + cytidine <-> beta-D-ribose + cytosine  (intracellular)
   Genes: LLKF_1548

30. 5,10-Methylenetetrahydrofolate:dUMP C-methyltransferase (MNXR5095_i), EC 2.1.1.45
   (6R)-5,10-methylenetetrahydrofolate + dUMP <-> dTMP + dihydrofolate(2-)  (intracellular)
   Genes: LLKF_1662

31. ATP:dTMP phosphotransferase (MNXR55303_i), EC 2.7.4.12, 2.7.4.9
   dTDP + ADP <-> dTMP + ATP  (intracellular)
   Genes: LLKF_0101 or LLKF_0450

32. Thymidylate 5'-phosphohydrolase (MNXR3878_i), EC 3.1.3.35, 3.1.3.5
   H2O + dTMP <-> thymidine + phosphate  (intracellular)
   Genes: LLKF_1121

33. ATP:thymidine 5'-phosphotransferase (MNXR5091_i), EC 2.7.1.21
   H(+) + dTMP + ADP <-> ATP + thymidine  (intracellular)
   Genes: LLKF_0571

34. UTP:RNA uridylyltransferase (MNXR59158_i), EC 2.7.7.48, 2.7.7.52, 2.7.7.6
   diphosphate(3-) + A 3'-phosphopolynucleotide <-> UTP (3-) + A 3'-phosphopolynucleotide  (intracellular)
   Genes: LLKF_0628 or LLKF_1972 or LLKF_1973 or LLKF_2091 or LLKF_2321

35. polyribonucleotide:phosphate uridylyltransferase (MNXR59153_i), EC 2.7.7.8
   UDP + A 3'-phosphopolynucleotide <-> A 3'-phosphopolynucleotide + phosphate  (intracellular)
   Genes: LLKF_2048

36. CTP:RNA cytidylyltransferase (DNA-directed) (MNXR59157_i), EC 2.7.7.48, 2.7.7.6
   A 3'-phosphopolynucleotide + CTP(3-) <-> diphosphate(3-) + A 3'-phosphopolynucleotide  (intracellular)
   Genes: LLKF_0628 or LLKF_1972 or LLKF_1973 or LLKF_2091 or LLKF_2321

37. polyribonucleotide:phosphate cytidylyltransferase (MNXR59155_i), EC 2.7.7.8
   CDP + A 3'-phosphopolynucleotide <-> A 3'-phosphopolynucleotide + phosphate  (intracellular)
   Genes: LLKF_2048

38. Deoxycytidine triphosphate:DNA deoxynucleotidyltransferase (DNA-directed) (MNXR14584_i), EC 2.7.7.7
   diphosphate(3-) + DNA <-> dCTP(3-) + DNA  (intracellular)
   Genes: LLKF_0002 or LLKF_0451 or LLKF_0500 or LLKF_1011 or LLKF_1811 or LLKF_2374 or LLKF_2390 or LLKF_2439

39. dCTP:uridine 5'-phosphotransferase (MNXR59354_i), EC 2.7.1.48
   2 H(+) + dCDP + UMP(2-) <-> uridine + dCTP(3-)  (intracellular)
   Genes: LLKF_1818

40. 2'-Deoxyuridine 5'-triphosphate:oxydized-thioredoxin 2'-oxidoreductase (MNXR4649_i), EC 1.17.4.2
   thioredoxin + CTP(3-) <-> thioredoxin disulfide + H2O + dCTP(3-)  (intracellular)
   Genes: LLKF_0270

41. 2'-Deoxyuridine 5'-diphosphate:oxidized-thioredoxin 2'-oxidoreductase (MNXR55892_i), EC 1.17.4.1
   thioredoxin + UDP <-> thioredoxin disulfide + H2O + dUDP  (intracellular)
   Genes: LLKF_1003 or LLKF_1004

42. dUTP:uridine 5'-phosphotransferase (MNXR59355_i), EC 2.7.1.48
   2 H(+) + dUDP + UMP(2-) <-> uridine + dUTP(3-)  (intracellular)
   Genes: LLKF_1818

43. 2'-Deoxyuridine 5'-triphosphate:oxydized-thioredoxin 2'-oxidoreductase (MNXR4651_i), EC 1.17.4.2
   thioredoxin disulfide + H2O + dUTP(3-) <-> UTP (3-) + thioredoxin  (intracellular)
   Genes: LLKF_0270

44. NADPH:oxidized-thioredoxin oxidoreductase (MNXR5117_i), EC 1.6.4.5, 1.8.1.9
   H(+) + thioredoxin disulfide + NADPH <-> thioredoxin + NADP(+)  (intracellular)
   Genes: LLKF_0969 or LLKF_1804

45. 2'-Deoxycytidine diphosphate:oxidized-thioredoxin 2'-oxidoreductase (MNXR55890_i), EC 1.17.4.1
   thioredoxin + CDP <-> thioredoxin disulfide + H2O + dCDP  (intracellular)
   Genes: LLKF_1003 or LLKF_1004

46. ATP:dCMP phosphotransferase (MNXR55188_i), EC 2.7.4.14, 2.7.4.25, 2.7.4.-
   dCDP + ADP <-> dCMP(2-) + ATP  (intracellular)
   Genes: LLKF_1865

47. 2'-Deoxycytidine 5'-monophosphate phosphohydrolase (MNXR3876_i), EC 3.1.3.-, 3.1.3.5
   H2O + dCMP(2-) <-> 2'-deoxycytidine + phosphate  (intracellular)
   Genes: LLKF_1121

48. dCDP nucleotidohydrolase (MNXR55753_i), EC 3.6.1.12, 3.6.1.15, 3.6.1.19, 3.6.1.6, 3.6.1.9
   H2O + dCDP <-> H(+) + dCMP(2-) + phosphate  (intracellular)
   Genes: LLKF_1865

49. UTP:L-glutamine amido-ligase (ADP-forming) (MNXR32700_i), EC 6.3.4.2
   2 H(+) + CTP(3-) + ADP + L-glutamate + phosphate <-> UTP (3-) + H2O + ATP + L-glutamine zwitterion  (intracellular)
   Genes: LLKF_0493

50. hydrogen-carbonate:L-glutamine amido-ligase (ADP-forming, carbamate-phosphorylating) (MNXR33037_i), EC 6.3.5.5
   H2O + 2 ATP + L-glutamine zwitterion + bicarbonate <-> 2 H(+) + carbamoyl phosphate(2-) + 2 ADP + L-glutamate + phosphate  (intracellular)
   Genes: LLKF_1452 or LLKF_1753

51. carbamoyl-phosphate:L-aspartate carbamoyltransferase (MNXR856_i), EC 2.1.3.2
   H(+) + N-carbamoyl-L-aspartate(2-) + phosphate <-> carbamoyl phosphate(2-) + L-aspartate(1-)  (intracellular)
   Genes: LLKF_1754

52. Uridine triphosphate pyrophosphohydrolase (MNXR3903_i), EC 3.1.3.31, 3.1.4.1, 3.6.1.19, 3.6.1.23, 3.6.1.8, 3.6.1.9
   H(+) + diphosphate(3-) + UMP(2-) <-> UTP (3-) + H2O  (intracellular)
   Genes: LLKF_1347

53. dATP:uridine 5'-phosphotransferase (MNXR59266_i), EC 2.7.1.48
   H(+) + dADP + UMP(2-) <-> dATP + uridine  (intracellular)
   Genes: LLKF_1818

54. dGTP:uridine 5'-phosphotransferase (MNXR59295_i), EC 2.7.1.48
   2 H(+) + dGDP + UMP(2-) <-> uridine + dGTP(3-)  (intracellular)
   Genes: LLKF_1818

55. dTTP:uridine 5'-phosphotransferase (MNXR59320_i), EC 2.7.1.48
   2 H(+) + dTDP + UMP(2-) <-> uridine + dTTP(3-)  (intracellular)
   Genes: LLKF_1818

56. deoxythymidine triphosphate:DNA deoxynucleotidyltransferase (DNA-directed) (MNXR14585_i), EC 2.7.7.7
   diphosphate(3-) + DNA <-> dTTP(3-) + DNA  (intracellular)
   Genes: LLKF_0002 or LLKF_0451 or LLKF_0500 or LLKF_1011 or LLKF_1811 or LLKF_2374 or LLKF_2390 or LLKF_2439

57. Uridine 5'-monophosphate phosphohydrolase (MNXR3875_i), EC 3.1.3.1, 3.1.3.2, 3.1.3.25, 3.1.3.31, 3.1.3.5, 3.1.4.16
   H2O + UMP(2-) <-> uridine + phosphate  (intracellular)
   Genes: LLKF_1121

58. (S)-dihydroorotate:fumarate oxidoreductase (MNXR9364_i), EC 1.3.98.1
   orotate + succinate(2-) <-> (S)-dihydroorotate + fumarate(2-)  (intracellular)
   Genes: LLKF_1437 or LLKF_1674

59. (S)-dihydroorotate amidohydrolase (MNXR1576_i), EC 3.5.2.3
   H2O + (S)-dihydroorotate <-> H(+) + N-carbamoyl-L-aspartate(2-)  (intracellular)
   Genes: LLKF_1097

60. (S)-dihydroorotate:quinone oxidoreductase (MNXR59294_i), EC 1.3.5.2
   orotate + a quinol <-> a quinone + (S)-dihydroorotate  (intracellular)
   Genes: LLKF_1437 or LLKF_1674

61. (S)-dihydroorotate:NAD+ oxidoreductase (MNXR5700_i), EC 1.3.1.14, 1.3.3.2, 1.3.99.11
   H(+) + NADH(2-) + orotate <-> (S)-dihydroorotate + NAD(+)  (intracellular)
   Genes: LLKF_1437 or LLKF_1674

62. ATP:CMP phosphotransferase (MNXR55182_i), EC 2.7.4.14, 2.7.4.25, 2.7.4.3
   CDP + ADP <-> ATP + CMP  (intracellular)
   Genes: LLKF_1865

63. 2',3'-Cyclic UMP 3'-nucleotidohydrolase (MNXR34_i), EC 3.1.4.16
   H2O + 2',3'-cyclic UMP <-> H(+) + 3'-UMP  (intracellular)
   Genes: LLKF_0352

64. 2',3'-Cyclic CMP 3'-nucleotidohydrolase (MNXR35_i), EC 3.1.4.16
   H2O + 2',3'-cyclic CMP <-> H(+) + 3'-CMP  (intracellular)
   Genes: LLKF_0352

Genes: LLKF_1003, LLKF_1004, LLKF_2196, LLKF_1865, LLKF_1452, LLKF_1753, LLKF_1754, LLKF_1097, LLKF_1437, LLKF_1674, LLKF_1096, LLKF_2048, LLKF_0628, LLKF_1972, LLKF_1973, LLKF_2091, LLKF_2321, LLKF_0493, LLKF_1756, LLKF_2108, LLKF_1818, LLKF_1121, LLKF_0851, LLKF_1545, LLKF_1548, LLKF_0969, LLKF_1804, LLKF_0270, LLKF_0002, LLKF_0451, LLKF_0500, LLKF_1011, LLKF_1811, LLKF_2374, LLKF_2390, LLKF_2439, LLKF_1166, LLKF_0171, LLKF_1513, LLKF_1347, LLKF_0101, LLKF_0450, LLKF_0571, LLKF_0960, LLKF_1662, LLKF_0102, LLKF_1436, LLKF_0352